A KEGG organism pathway
Organism: Limnohabitans sp. 103DPR2 (Prokaryotes > Bacteria > Betaproteobacteria > Limnohabitans) (part 4 of 7)
Derived from the reference map by orthology, which does not show that the pathway is active here.

## Reaction sequence 54 (genes listed for only part of it)
2) 1-Deoxy-D-xylulose 5-phosphate <=> 2-C-Methyl-D-erythritol 4-phosphate. 2-C-Methyl-D-erythritol 4-phosphate + NADP+ <=> 1-Deoxy-D-xylulose 5-phosphate + NADPH + H+ (R05688, EC 1.1.1.267). Catalysed by 1-deoxy-D-xylulose-5-phosphate reductoisomerase: dxr (L103DPR2_02052).
3) 2-C-Methyl-D-erythritol 4-phosphate <=> 4-(Cytidine 5'-diphospho)-2-C-methyl-D-erythritol. 2-C-Methyl-D-erythritol 4-phosphate + CTP <=> 4-(Cytidine 5'-diphospho)-2-C-methyl-D-erythritol + Diphosphate (R05633, EC 2.7.7.60). Catalysed by 2-C-methyl-D-erythritol 4-phosphate cytidylyltransferase: ispD (L103DPR2_02079).
4) 4-(Cytidine 5'-diphospho)-2-C-methyl-D-erythritol <=> 2-Phospho-4-(cytidine 5'-diphospho)-2-C-methyl-D-erythritol. 4-(Cytidine 5'-diphospho)-2-C-methyl-D-erythritol + ATP <=> 2-Phospho-4-(cytidine 5'-diphospho)-2-C-methyl-D-erythritol + ADP (R05634, EC 2.7.1.148). Catalysed by 4-diphosphocytidyl-2-C-methyl-D-erythritol kinase: ispE (L103DPR2_00891).
5) 2-Phospho-4-(cytidine 5'-diphospho)-2-C-methyl-D-erythritol <=> 2-C-Methyl-D-erythritol 2,4-cyclodiphosphate. 2-Phospho-4-(cytidine 5'-diphospho)-2-C-methyl-D-erythritol <=> 2-C-Methyl-D-erythritol 2,4-cyclodiphosphate + CMP (R05637, EC 4.6.1.12). Catalysed by 2-C-methyl-D-erythritol 2,4-cyclodiphosphate synthase: ispF (L103DPR2_02078).
6) 2-C-Methyl-D-erythritol 2,4-cyclodiphosphate <=> 1-Hydroxy-2-methyl-2-butenyl 4-diphosphate. 2-C-Methyl-D-erythritol 2,4-cyclodiphosphate + 2 Reduced ferredoxin <=> 1-Hydroxy-2-methyl-2-butenyl 4-diphosphate + H2O + 2 Oxidized ferredoxin (R08689, EC 1.17.7.1). Catalysed by (E)-4-hydroxy-3-methylbut-2-enyl-diphosphate synthase: ispG (L103DPR2_01833). Alternatively: 1-Hydroxy-2-methyl-2-butenyl 4-diphosphate + H2O + Oxidized flavodoxin <=> 2-C-Methyl-D-erythritol 2,4-cyclodiphosphate + Reduced flavodoxin (R10859, EC 1.17.7.3). Catalysed by (E)-4-hydroxy-3-methylbut-2-enyl-diphosphate synthase: ispG.
7) 1-Hydroxy-2-methyl-2-butenyl 4-diphosphate <=> Isopentenyl diphosphate. 1-Hydroxy-2-methyl-2-butenyl 4-diphosphate + 2 Reduced ferredoxin + 2 H+ <=> Isopentenyl diphosphate + 2 Oxidized ferredoxin + H2O (R05884, EC 1.17.7.4). Catalysed by 4-hydroxy-3-methylbut-2-en-1-yl diphosphate reductase: ispH (L103DPR2_00847).
8) Isopentenyl diphosphate <=> Dimethylallyl diphosphate. Reaction R01123. No gene is listed for this step.

## Reaction sequence 55 (genes listed for only part of it)
1) Glycine <=> L-Serine. 5,10-Methylenetetrahydrofolate + Glycine + H2O <=> Tetrahydrofolate + L-Serine (R00945, EC 2.1.2.1). Catalysed by glycine hydroxymethyltransferase: glyA2 (L103DPR2_02222).
2) L-Serine <=> Hydroxypyruvate. L-Serine + Glyoxylate <=> Hydroxypyruvate + Glycine (R00588, EC 2.6.1.45). Catalysed by alanine-glyoxylate transaminase / serine-glyoxylate transaminase / serine-pyruvate transaminase: L103DPR2_01971.
3) Hydroxypyruvate <=> D-Glycerate. D-Glycerate + NAD+ <=> Hydroxypyruvate + NADH + H+ (R01388, EC 1.1.1.81). Catalysed by glyoxylate/hydroxypyruvate/2-ketogluconate reductase: ghrB_2 (L103DPR2_02136); glyoxylate/hydroxypyruvate reductase: ghrA (L103DPR2_00021).
4) D-Glycerate <=> 2-Phospho-D-glycerate. D-Glycerate + ATP <=> 2-Phospho-D-glycerate + ADP (R08572, EC 2.7.1.165). Catalysed by glycerate 2-kinase: ttuD (L103DPR2_01162).
5) 2-Phospho-D-glycerate <=> Phosphoenolpyruvate. Reaction R00658 (eno), as in step 2 of reaction sequence 11.
6) Phosphoenolpyruvate <=> Oxaloacetate. Reaction R00345 (ppc), as in step 3 of reaction sequence 51.
7) Oxaloacetate <=> (S)-Malate. Reaction R00342 (mdh), as in step 10 of reaction sequence 5.
8) (S)-Malate <=> L-Malyl-CoA. Reaction R01256. No gene is listed for this step.
9) L-Malyl-CoA <=> Glyoxylate. Reaction R00473. No gene is listed for this step.
10) Glyoxylate <=> Glycine. Reaction R00588 (L103DPR2_01971), as in step 2 of reaction sequence 55.

## Reaction sequence 56
1) L-Glutamine <=> Carbamoyl phosphate. 2 ATP + L-Glutamine + HCO3- + H2O <=> 2 ADP + Orthophosphate + L-Glutamate + Carbamoyl phosphate (R00575, EC 6.3.5.5). Catalysed by carbamoyl-phosphate synthase large subunit: carB (L103DPR2_02041); carbamoyl-phosphate synthase small subunit: carA (L103DPR2_02042).
2) Carbamoyl phosphate <=> N-Carbamoyl-L-aspartate. Carbamoyl phosphate + L-Aspartate <=> Orthophosphate + N-Carbamoyl-L-aspartate (R01397, EC 2.1.3.2). Catalysed by aspartate carbamoyltransferase catalytic subunit: pyrB (L103DPR2_02555).
3) N-Carbamoyl-L-aspartate <=> (S)-Dihydroorotate. (S)-Dihydroorotate + H2O <=> N-Carbamoyl-L-aspartate (R01993, EC 3.5.2.3). Catalysed by dihydroorotase: pyrC_1 (L103DPR2_00644), pyrC_2 (L103DPR2_02554).
4) (S)-Dihydroorotate <=> Orotate. (S)-Dihydroorotate + Quinone <=> Orotate + Hydroquinone (R01868, EC 1.3.5.2). Catalysed by dihydroorotate dehydrogenase: pyrD (L103DPR2_01859).
5) Orotate + 5-Phospho-alpha-D-ribose 1-diphosphate <=> Orotidine 5'-phosphate. Orotidine 5'-phosphate + Diphosphate <=> Orotate + 5-Phospho-alpha-D-ribose 1-diphosphate (R01870, EC 2.4.2.10). Catalysed by orotate phosphoribosyltransferase: pyrE_1 (L103DPR2_00405).
6) Orotidine 5'-phosphate <=> UMP. Orotidine 5'-phosphate <=> UMP + CO2 (R00965, EC 4.1.1.23). Catalysed by orotidine-5'-phosphate decarboxylase: L103DPR2_00151.

## Reaction sequence 57 (genes listed for only part of it)
1) L-Leucine <=> 4-Methyl-2-oxopentanoate. L-Leucine + 2-Oxoglutarate <=> 4-Methyl-2-oxopentanoate + L-Glutamate (R01090, EC 2.6.1.42). Catalysed by branched-chain amino acid aminotransferase: ilvE.
2) 4-Methyl-2-oxopentanoate + Enzyme N6-(lipoyl)lysine => [Dihydrolipoyllysine-residue (2-methylpropanoyl)transferase] S-(3-methylbutanoyl)dihydrolipoyllysine. Reaction R07601 then R07602. No gene is listed for this step.
3) [Dihydrolipoyllysine-residue (2-methylpropanoyl)transferase] S-(3-methylbutanoyl)dihydrolipoyllysine <=> 3-Methylbutanoyl-CoA + Enzyme N6-(dihydrolipoyl)lysine. Reaction R04097. No gene is listed for this step.
4) Enzyme N6-(dihydrolipoyl)lysine <=> Enzyme N6-(lipoyl)lysine. Reaction R07618 (lpd, lpdA), as in step 6 of reaction sequence 5.
5) From the product of step 3: 3-Methylbutanoyl-CoA <=> 3-Methylcrotonyl-CoA. 3-Methylbutanoyl-CoA + FAD <=> 3-Methylcrotonyl-CoA + FADH2 (R04095, EC 1.3.8.4, 1.3.8.7). Catalysed by acyl-CoA dehydrogenase: mmgC_1, acdA_2, acrC_2, bbsG; isovaleryl-CoA dehydrogenase: acdA_1 (L103DPR2_00033).
6) 3-Methylcrotonyl-CoA <=> 3-Methylglutaconyl-CoA. ATP + 3-Methylcrotonyl-CoA + HCO3- <=> ADP + Orthophosphate + 3-Methylglutaconyl-CoA (R04138, EC 6.4.1.4). Catalysed by 3-methylcrotonyl-CoA carboxylase alpha subunit: accA1_1 (L103DPR2_00022); 3-methylcrotonyl-CoA carboxylase beta subunit: L103DPR2_00025.
7) 3-Methylglutaconyl-CoA <=> (S)-3-Hydroxy-3-methylglutaryl-CoA. (S)-3-Hydroxy-3-methylglutaryl-CoA <=> 3-Methylglutaconyl-CoA + H2O (R02085, EC 4.2.1.18). Catalysed by methylglutaconyl-CoA hydratase: menB (L103DPR2_00023).
8) (S)-3-Hydroxy-3-methylglutaryl-CoA <=> Acetoacetate. (S)-3-Hydroxy-3-methylglutaryl-CoA <=> Acetyl-CoA + Acetoacetate (R01360, EC 4.1.3.4). Catalysed by hydroxymethylglutaryl-CoA lyase: yngG_1 (L103DPR2_00020), yngG_2 (L103DPR2_00601), yngG_3 (L103DPR2_00902).

## Reaction sequence 58 (genes listed for only part of it)
1) Chorismate <=> 4-Hydroxybenzoate. Reaction R01302. No gene is listed for this step.
2) 4-Hydroxybenzoate + all-trans-Polyprenyl diphosphate <=> 4-Hydroxy-3-polyprenylbenzoate. all-trans-Polyprenyl diphosphate + 4-Hydroxybenzoate <=> 4-Hydroxy-3-polyprenylbenzoate + Diphosphate (R05000, EC 2.5.1.39). Catalysed by 4-hydroxybenzoate polyprenyltransferase: ubiA (L103DPR2_00460).
3) 4-Hydroxy-3-polyprenylbenzoate <=> 2-Polyprenylphenol. 2-Polyprenylphenol + CO2 <=> 4-Hydroxy-3-polyprenylbenzoate (R04985, EC 4.1.1.98). Catalysed by flavin prenyltransferase: ubiX (L103DPR2_01713).
4) 2-Polyprenylphenol <=> 2-Polyprenyl-6-hydroxyphenol. Reaction R08768. No gene is listed for this step.
5) 2-Polyprenyl-6-hydroxyphenol <=> 2-Polyprenyl-6-methoxyphenol. 2-Polyprenyl-6-hydroxyphenol + S-Adenosyl-L-methionine <=> 2-Polyprenyl-6-methoxyphenol + S-Adenosyl-L-homocysteine (R08769, EC 2.1.1.222). Catalysed by 2-polyprenyl-6-hydroxyphenyl methylase / 3-demethylubiquinone-9 3-methyltransferase: ubiG_3 (L103DPR2_01281).
6) 2-Polyprenyl-6-methoxyphenol <=> 2-Methoxy-6-all-trans-polyprenyl-1,4-benzoquinol. Reaction R12658. No gene is listed for this step.
7) 2-Methoxy-6-all-trans-polyprenyl-1,4-benzoquinol <=> 5-Methoxy-2-methyl-3-(all-trans-polyprenyl)benzene-1,4-diol. S-Adenosyl-L-methionine + 2-Methoxy-6-all-trans-polyprenyl-1,4-benzoquinol <=> S-Adenosyl-L-homocysteine + 5-Methoxy-2-methyl-3-(all-trans-polyprenyl)benzene-1,4-diol (R09737, EC 2.1.1.201). Catalysed by demethylmenaquinone methyltransferase / 2-methoxy-6-polyprenyl-1,4-benzoquinol methylase: ubiE (L103DPR2_00799).
8) 5-Methoxy-2-methyl-3-(all-trans-polyprenyl)benzene-1,4-diol <=> 3-Demethylubiquinol. 5-Methoxy-2-methyl-3-(all-trans-polyprenyl)benzene-1,4-diol + Reduced acceptor + Oxygen <=> 3-Demethylubiquinol + Acceptor + H2O (R12067, EC 1.14.99.60). Catalysed by 3-demethoxyubiquinol 3-hydroxylase: coq7 (L103DPR2_00664).
9) 3-Demethylubiquinol <=> Ubiquinol. S-Adenosyl-L-methionine + 3-Demethylubiquinol <=> S-Adenosyl-L-homocysteine + Ubiquinol (R12657, EC 2.1.1.64). Catalysed by 2-polyprenyl-6-hydroxyphenyl methylase / 3-demethylubiquinone-9 3-methyltransferase: ubiG_3.

## Reaction sequence 59 (genes listed for only part of it)
1) GTP <=> Formamidopyrimidine nucleoside triphosphate. Reaction R00428 (folE), as in step 1 of reaction sequence 3.
2) Formamidopyrimidine nucleoside triphosphate <=> 2,5-Diaminopyrimidine nucleoside triphosphate. Reaction R05046 (folE), as in step 2 of reaction sequence 3.
3) 2,5-Diaminopyrimidine nucleoside triphosphate <=> 2,5-Diamino-6-(5'-triphosphoryl-3',4'-trihydroxy-2'-oxopentyl)-amino-4-oxopyrimidine. Reaction R05048 (folE), as in step 3 of reaction sequence 3.
4) 2,5-Diamino-6-(5'-triphosphoryl-3',4'-trihydroxy-2'-oxopentyl)-amino-4-oxopyrimidine <=> 7,8-Dihydroneopterin 3'-triphosphate. Reaction R04639 (folE), as in step 4 of reaction sequence 3.
5) 7,8-Dihydroneopterin 3'-triphosphate <=> 6-Carboxy-5,6,7,8-tetrahydropterin. Reaction R09959. No gene is listed for this step.
6) 6-Carboxy-5,6,7,8-tetrahydropterin <=> 7-Carboxy-7-carbaguanine. Reaction R10002. No gene is listed for this step.
7) 7-Carboxy-7-carbaguanine <=> 7-Cyano-7-carbaguanine. 2 ATP + Ammonia + 7-Carboxy-7-carbaguanine <=> 2 AMP + 2 Diphosphate + 7-Cyano-7-carbaguanine (R09978, EC 6.3.4.20). Catalysed by 7-cyano-7-deazaguanine synthase: queC (L103DPR2_01059).
8) 7-Cyano-7-carbaguanine <=> 7-Aminomethyl-7-carbaguanine. 7-Aminomethyl-7-carbaguanine + 2 NADP+ <=> 7-Cyano-7-carbaguanine + 2 NADPH + 2 H+ (R07605, EC 1.7.1.13). Catalysed by 7-cyano-7-deazaguanine reductase: queF (L103DPR2_02454).

## Reaction sequence 60 (genes listed for only part of it)
1) D-Erythrose 4-phosphate <=> 4-Phospho-D-erythronate. Reaction R01825. No gene is listed for this step.
2) 4-Phospho-D-erythronate <=> 2-Oxo-3-hydroxy-4-phosphobutanoate. Reaction R04210. No gene is listed for this step.
3) 2-Oxo-3-hydroxy-4-phosphobutanoate <=> O-Phospho-4-hydroxy-L-threonine. O-Phospho-4-hydroxy-L-threonine + 2-Oxoglutarate <=> 2-Oxo-3-hydroxy-4-phosphobutanoate + L-Glutamate (R05085, EC 2.6.1.52). Catalysed by phosphoserine aminotransferase: serC.
4) O-Phospho-4-hydroxy-L-threonine <=> 2-Amino-3-oxo-4-phosphonooxybutyrate. O-Phospho-4-hydroxy-L-threonine + NAD+ <=> 2-Amino-3-oxo-4-phosphonooxybutyrate + NADH + H+ (R05681, EC 1.1.1.262). Catalysed by 4-hydroxythreonine-4-phosphate dehydrogenase: pdxA2 (L103DPR2_00750).
5) 2-Amino-3-oxo-4-phosphonooxybutyrate <=> 3-Amino-2-oxopropyl phosphate. 2-Amino-3-oxo-4-phosphonooxybutyrate <=> 3-Amino-2-oxopropyl phosphate + CO2 (R07406, EC 1.1.1.262). Catalysed by 4-hydroxythreonine-4-phosphate dehydrogenase: pdxA2.
6) 3-Amino-2-oxopropyl phosphate <=> Pyridoxine phosphate. 3-Amino-2-oxopropyl phosphate + 1-Deoxy-D-xylulose 5-phosphate <=> Pyridoxine phosphate + Orthophosphate + 2 H2O (R05838, EC 2.6.99.2). Catalysed by pyridoxine 5-phosphate synthase: pdxJ (L103DPR2_02421).
7) Pyridoxine phosphate <=> Pyridoxal phosphate. Pyridoxine phosphate + Oxygen <=> Hydrogen peroxide + Pyridoxal phosphate (R00278, EC 1.4.3.5). Catalysed by pyridoxamine 5'-phosphate oxidase: pdxH (L103DPR2_01301).

## Reaction sequence 61 (genes listed for only part of it)
1) L-Tryptophan <=> L-Formylkynurenine. L-Tryptophan + Oxygen <=> L-Formylkynurenine (R00678, EC 1.13.11.11). Catalysed by tryptophan 2,3-dioxygenase: kynA (L103DPR2_00866).
2) L-Formylkynurenine <=> L-Kynurenine. L-Formylkynurenine + H2O <=> Formate + L-Kynurenine (R01959, EC 3.5.1.9). Catalysed by arylformamidase: kynB (L103DPR2_00868).
3) L-Kynurenine <=> 3-Hydroxy-L-kynurenine. Reaction R01960. No gene is listed for this step.
4) 3-Hydroxy-L-kynurenine <=> 3-Hydroxyanthranilate. 3-Hydroxy-L-kynurenine + H2O <=> 3-Hydroxyanthranilate + L-Alanine (R02668, EC 3.7.1.3). Catalysed by kynureninase: kynU (L103DPR2_00867).
5) 3-Hydroxyanthranilate <=> 2-Amino-3-carboxymuconate semialdehyde. Reaction R02665. No gene is listed for this step.
6) 2-Amino-3-carboxymuconate semialdehyde <=> Quinolinate. Quinolinate + H2O <=> 2-Amino-3-carboxymuconate semialdehyde (R04293). Non-enzymatic.
7) Quinolinate <=> Nicotinate D-ribonucleotide. Reaction R03348. No gene is listed for this step.
8) Nicotinate D-ribonucleotide <=> Deamino-NAD+. ATP + Nicotinate D-ribonucleotide <=> Diphosphate + Deamino-NAD+ (R03005, EC 2.7.7.18). Catalysed by nicotinate-nucleotide adenylyltransferase: nadD (L103DPR2_01994).
9) Deamino-NAD+ <=> NAD+. ATP + Deamino-NAD+ + L-Glutamine + H2O <=> AMP + Diphosphate + NAD+ + L-Glutamate (R00257, EC 6.3.5.1). Catalysed by NAD+ synthase (glutamine-hydrolysing): nadE (L103DPR2_01554).

## Reaction sequence 62 (genes listed for only part of it)
1) Oxaloacetate + Propanoyl-CoA <=> 2-Methylcitrate. Reaction R00931. No gene is listed for this step.
2) 2-Methylcitrate <=> 2-Methyl-trans-aconitate. Reaction R11263. No gene is listed for this step.
3) 2-Methyl-trans-aconitate <=> (Z)-But-2-ene-1,2,3-tricarboxylate. Reaction R11264. No gene is listed for this step.
4) (Z)-But-2-ene-1,2,3-tricarboxylate <=> (2S,3R)-3-Hydroxybutane-1,2,3-tricarboxylate. (2S,3R)-3-Hydroxybutane-1,2,3-tricarboxylate <=> (Z)-But-2-ene-1,2,3-tricarboxylate + H2O (R04425, EC 4.2.1.99). Catalysed by aconitate hydratase 2 / 2-methylisocitrate dehydratase: acnB.
5) (2S,3R)-3-Hydroxybutane-1,2,3-tricarboxylate <=> Succinate. (2S,3R)-3-Hydroxybutane-1,2,3-tricarboxylate <=> Pyruvate + Succinate (R00409, EC 4.1.3.30). Catalysed by isocitrate/methylisocitrate lyase: aceA.
6) Succinate <=> Fumarate. Reaction R02164 (sdhA, sdhB, sdhC, sdhD), as in step 8 of reaction sequence 5.
7) Fumarate <=> (S)-Malate. Reaction R01082 (fumB), as in step 9 of reaction sequence 5.
8) (S)-Malate <=> Oxaloacetate. Reaction R00342 (mdh), as in step 10 of reaction sequence 5.

## Reaction sequence 63 (genes listed for only part of it)
1) D-Glucuronate <=> D-Fructuronate. Reaction R01482. No gene is listed for this step.
2) D-Fructuronate <=> D-Mannonate. D-Mannonate + NAD+ <=> D-Fructuronate + NADH + H+ (R02454, EC 1.1.1.57). Catalysed by fructuronate reductase: por (L103DPR2_00625).
3) D-Mannonate <=> 2-Dehydro-3-deoxy-D-gluconate. D-Mannonate <=> 2-Dehydro-3-deoxy-D-gluconate + H2O (R05606, EC 4.2.1.8). Catalysed by mannonate dehydratase: rspA (L103DPR2_00624).
4) 2-Dehydro-3-deoxy-D-gluconate <=> 2-Dehydro-3-deoxy-6-phospho-D-gluconate. ATP + 2-Dehydro-3-deoxy-D-gluconate <=> ADP + 2-Dehydro-3-deoxy-6-phospho-D-gluconate (R01541, EC 2.7.1.45). Catalysed by 2-dehydro-3-deoxygluconokinase: kdgK_3 (L103DPR2_02534).
5) 2-Dehydro-3-deoxy-6-phospho-D-gluconate <=> Pyruvate + D-Glyceraldehyde 3-phosphate. 2-Dehydro-3-deoxy-6-phospho-D-gluconate <=> D-Glyceraldehyde 3-phosphate + Pyruvate (R05605, EC 4.1.2.14). Catalysed by 2-dehydro-3-deoxyphosphogluconate aldolase / (4S)-4-hydroxy-2-oxoglutarate aldolase: eda (L103DPR2_01304).

## Reaction sequence 64 (genes listed for only part of it)
1) L-Tyrosine <=> 3-(4-Hydroxyphenyl)pyruvate. Reaction R00734 (hisC2, tyrB), as in step 3 of reaction sequence 39.
2) 3-(4-Hydroxyphenyl)pyruvate <=> Homogentisate. 3-(4-Hydroxyphenyl)pyruvate + Oxygen <=> Homogentisate + CO2 (R02521, EC 1.13.11.27). Catalysed by 4-hydroxyphenylpyruvate dioxygenase: hpd_1 (L103DPR2_00901), hpd_2 (L103DPR2_01505).
3) Homogentisate <=> 4-Maleylacetoacetate. Reaction R02519. No gene is listed for this step.
4) 4-Maleylacetoacetate <=> 4-Fumarylacetoacetate (R03181, EC 5.2.1.2). Catalysed by maleylacetoacetate isomerase: nagL (L103DPR2_01571).
5) 4-Fumarylacetoacetate <=> Acetoacetate + Fumarate. Acetoacetate + Fumarate <=> 4-Fumarylacetoacetate + H2O (R01364, EC 3.7.1.2). Catalysed by fumarylacetoacetate (FAA) hydrolase: L103DPR2_00447.

## Reaction sequence 65 (genes listed for only part of it)
1) D-Galactonate <=> 2-Dehydro-3-deoxy-D-galactonate. Reaction R03033. No gene is listed for this step.
2) 2-Dehydro-3-deoxy-D-galactonate <=> 2-Dehydro-3-deoxy-6-phospho-D-galactonate. ATP + 2-Dehydro-3-deoxy-D-galactonate <=> ADP + 2-Dehydro-3-deoxy-6-phospho-D-galactonate (R03387, EC 2.7.1.58). Catalysed by 2-dehydro-3-deoxygalactonokinase: L103DPR2_01307.
3) 2-Dehydro-3-deoxy-6-phospho-D-galactonate <=> D-Glyceraldehyde 3-phosphate. 2-Dehydro-3-deoxy-6-phospho-D-galactonate <=> Pyruvate + D-Glyceraldehyde 3-phosphate (R01064, EC 4.1.2.21). Catalysed by 2-dehydro-3-deoxyphosphogalactonate aldolase: dgoA (L103DPR2_01306).
4) D-Glyceraldehyde 3-phosphate <=> 3-Phospho-D-glyceroyl phosphate. Reaction R01061 (gapA), as in step 5 of reaction sequence 11.
5) 3-Phospho-D-glyceroyl phosphate <=> 3-Phospho-D-glycerate. Reaction R01512 (pgk), as in step 4 of reaction sequence 11.

## Reaction sequence 66
1) Dimethylallyl diphosphate + Isopentenyl diphosphate <=> Geranyl diphosphate. Dimethylallyl diphosphate + Isopentenyl diphosphate <=> Diphosphate + Geranyl diphosphate (R01658, EC 2.5.1.1). Catalysed by farnesyl diphosphate synthase: L103DPR2_01239; geranylgeranyl diphosphate synthase, type II: L103DPR2_00969.
2) Geranyl diphosphate + Isopentenyl diphosphate <=> trans,trans-Farnesyl diphosphate. Geranyl diphosphate + Isopentenyl diphosphate <=> Diphosphate + trans,trans-Farnesyl diphosphate (R02003, EC 2.5.1.10). Catalysed by farnesyl diphosphate synthase: L103DPR2_01239; geranylgeranyl diphosphate synthase, type II: L103DPR2_00969.
3) trans,trans-Farnesyl diphosphate + Isopentenyl diphosphate <=> Geranylgeranyl diphosphate. trans,trans-Farnesyl diphosphate + Isopentenyl diphosphate <=> Diphosphate + Geranylgeranyl diphosphate (R02061, EC 2.5.1.29). Catalysed by geranylgeranyl diphosphate synthase, type II: L103DPR2_00969.

## Reaction sequence 67 (genes listed for only part of it)
1) Tetrahydrofolate <=> 5,10-Methylenetetrahydrofolate. Reaction R00945 (glyA2), as in step 1 of reaction sequence 55.
2) 5,10-Methylenetetrahydrofolate <=> 5,10-Methenyltetrahydrofolate. 5,10-Methylenetetrahydrofolate + NADP+ <=> 5,10-Methenyltetrahydrofolate + NADPH (R01220, EC 1.5.1.5). Catalysed by methylenetetrahydrofolate dehydrogenase (NADP+) / methenyltetrahydrofolate cyclohydrolase: folD (L103DPR2_01856).
3) 5,10-Methenyltetrahydrofolate <=> 10-Formyltetrahydrofolate. 5,10-Methenyltetrahydrofolate + H2O <=> 10-Formyltetrahydrofolate + H+ (R01655, EC 3.5.4.9). Catalysed by methylenetetrahydrofolate dehydrogenase (NADP+) / methenyltetrahydrofolate cyclohydrolase: folD.
4) 10-Formyltetrahydrofolate <=> Tetrahydrofolate. Reaction R00943. No gene is listed for this step.

## Reaction sequence 68 (genes listed for only part of it)
1) Pyruvate <=> (R)-2-Methylmalate. Reaction R07399. No gene is listed for this step.
2) (R)-2-Methylmalate <=> 2-Methylmaleate. (R)-2-Methylmalate <=> 2-Methylmaleate + H2O (R03896, EC 4.2.1.35). Catalysed by 3-isopropylmalate/(R)-2-methylmalate dehydratase large subunit: dmdA_1, leuC, dmdA_3; 3-isopropylmalate/(R)-2-methylmalate dehydratase small subunit: dmdB, leuD, hacB.
3) 2-Methylmaleate <=> D-erythro-3-Methylmalate. 2-Methylmaleate + H2O <=> D-erythro-3-Methylmalate (R03898, EC 4.2.1.35). Catalysed by 3-isopropylmalate/(R)-2-methylmalate dehydratase large subunit: dmdA_1, leuC, dmdA_3; 3-isopropylmalate/(R)-2-methylmalate dehydratase small subunit: dmdB, leuD, hacB.
4) D-erythro-3-Methylmalate <=> 2-Oxobutanoate. 2-Oxobutanoate + CO2 + NADH + H+ <=> D-erythro-3-Methylmalate + NAD+ (R00994, EC 1.1.1.85). Catalysed by 3-isopropylmalate dehydrogenase: leuB.

## Reaction sequence 69 (genes listed for only part of it)
1) GMP <=> Guanosine. GMP + H2O <=> Guanosine + Orthophosphate (R01227, EC 3.1.3.5). Catalysed by 5'-nucleotidase: L103DPR2_00648; 5'/3'-nucleotidase: surE.
2) Guanosine <=> Guanine. Guanosine + Orthophosphate <=> Guanine + alpha-D-Ribose 1-phosphate (R02147, EC 2.4.2.1). Catalysed by purine-nucleoside/S-methyl-5'-thioadenosine phosphorylase / adenosine deaminase: yfiH; purine/pyrimidine-nucleoside phosphorylase: L103DPR2_02342.
3) Guanine <=> Xanthine. Reaction R01676. No gene is listed for this step.
4) Xanthine <=> Urate. Reaction R02103 (hcrC, xdhA), as in step 7 of reaction sequence 20.

## Reaction sequence 70 (genes listed for only part of it)
1) S,S-Dimethyl-beta-propiothetin <=> 3-(Methylthio)propanoate. Reaction R10333. No gene is listed for this step.
2) 3-(Methylthio)propanoate <=> 3-(Methylthio)propanoyl-CoA. ATP + 3-(Methylthio)propanoate + CoA <=> AMP + Diphosphate + 3-(Methylthio)propanoyl-CoA (R10820, EC 6.2.1.44). Catalysed by 3-(methylthio)propionyl---CoA ligase: L103DPR2_01805, L103DPR2_02640.
3) 3-(Methylthio)propanoyl-CoA <=> 3-(Methylthio)acryloyl-CoA. 3-(Methylthio)propanoyl-CoA + Acceptor <=> 3-(Methylthio)acryloyl-CoA + Reduced acceptor (R11130, EC 1.3.99.41). Catalysed by 3-(methylsulfanyl)propanoyl-CoA dehydrogenase: mmgC_3 (L103DPR2_00637), acrC_1 (L103DPR2_01453).
4) 3-(Methylthio)acryloyl-CoA <=> Methanethiol + Acetaldehyde. 3-(Methylthio)acryloyl-CoA + 2 H2O <=> Acetaldehyde + Methanethiol + CoA + CO2 (R10936, EC 4.2.1.155). Catalysed by (methylthio)acryloyl-CoA hydratase: paaF_3 (L103DPR2_01477).

## Reaction sequence 71 (genes listed for only part of it)
1) L-Methionine <=> S-Adenosyl-L-methionine. Orthophosphate + Diphosphate + S-Adenosyl-L-methionine <=> ATP + L-Methionine + H2O (R00177, EC 2.5.1.6). Catalysed by S-adenosylmethionine synthetase: metK (L103DPR2_00698).
2) S-Adenosyl-L-methionine <=> S-Adenosyl-L-homocysteine. Reaction R04858. No gene is listed for this step.
3) S-Adenosyl-L-homocysteine <=> L-Homocysteine. S-Adenosyl-L-homocysteine + H2O <=> Adenosine + L-Homocysteine (R00192, EC 3.13.2.1). Catalysed by adenosylhomocysteinase: ahcY (L103DPR2_02826).
4) L-Serine + L-Homocysteine <=> L-Cystathionine. Reaction R01290. No gene is listed for this step.

## Reaction sequence 72 (genes listed for only part of it)
1) Propanoyl-CoA <=> (S)-Methylmalonyl-CoA. ATP + Propanoyl-CoA + HCO3- <=> ADP + Orthophosphate + (S)-Methylmalonyl-CoA (R01859, EC 6.4.1.3). Catalysed by propionyl-CoA carboxylase alpha subunit: accA1_2 (L103DPR2_01583); propionyl-CoA carboxylase beta subunit: accD5 (L103DPR2_01582).
2) (S)-Methylmalonyl-CoA <=> (R)-Methylmalonyl-CoA. Reaction R02765. No gene is listed for this step.
3) (R)-Methylmalonyl-CoA <=> Succinyl-CoA (R00833, EC 5.4.99.2). Catalysed by methylmalonyl-CoA mutase: scpA_3 (L103DPR2_01580).

## Reaction sequence 73 (genes listed for only part of it)
1) Nitrate <=> Nitrite. Nitrite + Acceptor + H2O <=> Nitrate + Reduced acceptor (R00798, EC 1.7.99.-). Catalysed by nitrate reductase / nitrite oxidoreductase, alpha subunit: narG (L103DPR2_02670); nitrate reductase / nitrite oxidoreductase, beta subunit: narH (L103DPR2_02671); nitrate reductase gamma subunit: narV (L103DPR2_02673). Alternatively: Nitrate + Hydroquinone <=> Nitrite + Quinone + H2O (R09497, EC 1.7.5.1). Catalysed by nitrate reductase / nitrite oxidoreductase, alpha subunit: narG; nitrate reductase / nitrite oxidoreductase, beta subunit: narH; nitrate reductase gamma subunit: narV.
2) Nitrite <=> Ammonia. Reaction R00787 or R05712. No gene is listed for this step.

## Reaction sequence 74 (genes listed for only part of it)
1) Sedoheptulose 7-phosphate <=> D-glycero-alpha-D-manno-Heptose 7-phosphate (R09769, EC 5.3.1.28). Catalysed by D-sedoheptulose 7-phosphate isomerase: gmhA (L103DPR2_00436).
2) D-glycero-alpha-D-manno-Heptose 7-phosphate <=> D-glycero-alpha-D-manno-Heptose 1,7-bisphosphate. Reaction R09770. No gene is listed for this step.
3) D-glycero-alpha-D-manno-Heptose 1,7-bisphosphate <=> D-glycero-alpha-D-manno-Heptose 1-phosphate. D-glycero-alpha-D-manno-Heptose 1,7-bisphosphate + H2O <=> D-glycero-alpha-D-manno-Heptose 1-phosphate + Orthophosphate (R09771, EC 3.1.3.83). Catalysed by D-glycero-D-manno-heptose 1,7-bisphosphate phosphatase: L103DPR2_00039.
4) D-glycero-alpha-D-manno-Heptose 1-phosphate <=> GDP-D-glycero-alpha-D-manno-heptose. Reaction R09772. No gene is listed for this step.

## Further reactions
* (25R)-3alpha,7alpha,12alpha-Trihydroxy-5beta-cholestan-26-oyl-CoA <=> (25S)-3alpha,7alpha,12alpha-Trihydroxy-5beta-cholestan-26-oyl-CoA (R08734, EC 5.1.99.4). Catalysed by alpha-methylacyl-CoA racemase: fldA (L103DPR2_01886).
* (25R)-3alpha,7alpha-Dihydroxy-5beta-cholestanoyl-CoA <=> (25S)-3alpha,7alpha-Dihydroxy-5beta-cholestanoyl-CoA (R08739, EC 5.1.99.4). Catalysed by alpha-methylacyl-CoA racemase: fldA.
* 3-Hydroxypropionyl-CoA <=> Propenoyl-CoA. 3-Hydroxypropionyl-CoA <=> Propenoyl-CoA + H2O (R03045, EC 4.2.1.17). Catalysed by enoyl-CoA hydratase: echA8_2.
* 3-Oxo-OPC8-CoA <=> OPC6-CoA. OPC6-CoA + Acetyl-CoA <=> CoA + 3-Oxo-OPC8-CoA (R07891, EC 2.3.1.16). Catalysed by acetyl-CoA acyltransferase: fadA.
* 3-Oxo-OPC6-CoA <=> OPC4-CoA. OPC4-CoA + Acetyl-CoA <=> CoA + 3-Oxo-OPC6-CoA (R07895, EC 2.3.1.16). Catalysed by acetyl-CoA acyltransferase: fadA.
* 3-Oxo-OPC4-CoA <=> (+)-7-Isojasmonic acid CoA. (+)-7-Isojasmonic acid CoA + Acetyl-CoA <=> CoA + 3-Oxo-OPC4-CoA (R07899, EC 2.3.1.16). Catalysed by acetyl-CoA acyltransferase: fadA.
* Acetoacetyl-CoA <=> (R)-3-Hydroxybutanoyl-CoA. (R)-3-Hydroxybutanoyl-CoA + NADP+ <=> Acetoacetyl-CoA + NADPH + H+ (R01977, EC 1.1.1.36). Catalysed by acetoacetyl-CoA reductase: phbB (L103DPR2_01576).
* 2-Oxoglutarate <=> L-Glutamate. L-Glutamate + NADP+ + H2O <=> 2-Oxoglutarate + Ammonia + NADPH + H+ (R00248, EC 1.4.1.13). Catalysed by glutamate synthase (NADPH) large chain: gltB_1 (L103DPR2_00722); glutamate synthase (NADPH) small chain: gltB_2 (L103DPR2_00723).
* D-Erythrose 4-phosphate + Glycerone phosphate <=> Sedoheptulose 1,7-bisphosphate. Sedoheptulose 1,7-bisphosphate <=> Glycerone phosphate + D-Erythrose 4-phosphate (R01829, EC 4.1.2.13). Catalysed by fructose-bisphosphate aldolase, class II: fda.
* 5'-Methylthioadenosine <=> 5-Methylthio-D-ribose. 5'-Methylthioadenosine + H2O <=> Adenine + 5-Methylthio-D-ribose (R01401, EC 3.2.2.9). Catalysed by adenosylhomocysteine nucleosidase: mtnN (L103DPR2_00133).
* 5'-Methylthioadenosine <=> S-Methyl-5-thio-D-ribose 1-phosphate. 5'-Methylthioadenosine + Orthophosphate <=> Adenine + S-Methyl-5-thio-D-ribose 1-phosphate (R01402, EC 2.4.2.28). Catalysed by purine-nucleoside/S-methyl-5'-thioadenosine phosphorylase / adenosine deaminase: yfiH.
* 4-Methylthio-2-oxobutanoic acid <=> L-Methionine. 4-Methylthio-2-oxobutanoic acid + L-Glutamate <=> L-Methionine + 2-Oxoglutarate (R07396, EC 2.6.1.57). Catalysed by aromatic-amino-acid transaminase: tyrB.
* Uroporphyrinogen III <=> Precorrin 2. 2 S-Adenosyl-L-methionine + Uroporphyrinogen III <=> 2 S-Adenosyl-L-homocysteine + Precorrin 2 (R03194, EC 2.1.1.107). Catalysed by uroporphyrin-III C-methyltransferase: sumT (L103DPR2_01353).
* Sirohydrochlorin <=> Cobalt-sirohydrochlorin. Sirohydrochlorin + Cobalt ion <=> Cobalt-sirohydrochlorin + 2 H+ (R05807, EC 4.99.1.3). Catalysed by sirohydrochlorin cobaltochelatase: cbiX (L103DPR2_01734).
* trans-Anhydromevalonate 5-phosphate <=> Isopentenyl phosphate. trans-Anhydromevalonate 5-phosphate <=> Isopentenyl phosphate + CO2 (R12895, EC 4.1.1.126). Catalysed by flavin prenyltransferase: ubiX.
* 5-Methylphenazine-1-carboxylate <=> Pyocyanine. 5-Methylphenazine-1-carboxylate + NADH + Oxygen <=> Pyocyanine + NAD+ + CO2 + H2O (R11346, EC 1.14.13.218). Catalysed by 5-methylphenazine-1-carboxylate 1-monooxygenase: xlnD_2 (L103DPR2_01284).
* 5-Oxopentanoate <=> Glutarate. 5-Oxopentanoate + NAD+ + H2O <=> Glutarate + NADH + H+ (R02401, EC 1.2.1.20). Catalysed by succinate-semialdehyde dehydrogenase / glutarate-semialdehyde dehydrogenase: gabD (L103DPR2_02250).
* Glutarate <=> Glutaryl-CoA. Glutarate + Succinyl-CoA <=> Glutaryl-CoA + Succinate (R13035, EC 2.8.3.-). Catalysed by glutaryl-CoA transferase: bbsF_1 (L103DPR2_00373).
* Glutaryl-CoA <=> Crotonoyl-CoA. Glutaryl-CoA + Electron-transferring flavoprotein <=> Crotonoyl-CoA + Reduced electron-transferring flavoprotein + CO2 (R02488, EC 1.3.8.6). Catalysed by glutaryl-CoA dehydrogenase: L103DPR2_01296.
* L-2-Aminoadipate <=> 2-Oxoadipate. L-2-Aminoadipate + 2-Oxoglutarate <=> 2-Oxoadipate + L-Glutamate (R01939, EC 2.6.1.39). Catalysed by 2-aminoadipate transaminase: lysN (L103DPR2_02084).
* 2-Phosphoglycolate <=> Glycolate. 2-Phosphoglycolate + H2O <=> Glycolate + Orthophosphate (R01334, EC 3.1.3.18). Catalysed by phosphoglycolate phosphatase: gph_2 (L103DPR2_01923), ppaX (L103DPR2_02441).
* Glycolate + Oxygen <=> Glyoxylate + Hydrogen peroxide (R00475, EC 1.1.3.15). Catalysed by glycolate dehydrogenase FAD-linked subunit: L103DPR2_00441; glycolate dehydrogenase FAD-binding subunit: L103DPR2_00333; glycolate dehydrogenase iron-sulfur subunit: lutA (L103DPR2_00334).
* Glyoxylate + L-Glutamate <=> 2-Oxoglutarate + Glycine. Glycine + 2-Oxoglutarate <=> Glyoxylate + L-Glutamate (R00372, EC 2.6.1.44, 2.6.1.-). Catalysed by alanine-glyoxylate transaminase / serine-glyoxylate transaminase / serine-pyruvate transaminase: L103DPR2_01971; 2-aminoadipate transaminase: lysN.
* Glyoxylate <=> Glycine. L-Alanine + Glyoxylate <=> Pyruvate + Glycine (R00369, EC 2.6.1.44, 2.6.1.-). Catalysed by alanine-glyoxylate transaminase / serine-glyoxylate transaminase / serine-pyruvate transaminase: L103DPR2_01971; 2-aminoadipate transaminase: lysN.
* Hydroxypyruvate <=> D-Glycerate. D-Glycerate + NADP+ <=> Hydroxypyruvate + NADPH + H+ (R01392, EC 1.1.1.79, 1.1.1.81). Catalysed by glyoxylate/hydroxypyruvate/2-ketogluconate reductase: ghrB_2; glyoxylate/hydroxypyruvate reductase: ghrA.
* Uridine <=> alpha-D-Ribose 1-phosphate. Uridine + Orthophosphate <=> Uracil + alpha-D-Ribose 1-phosphate (R01876, EC 2.4.2.2). Catalysed by purine/pyrimidine-nucleoside phosphorylase: L103DPR2_02342.
* D-Ribulose 1-phosphate <=> Glycerone phosphate. D-Ribulose 1-phosphate <=> Glycerone phosphate + Glycolaldehyde (R12696, EC 4.1.2.17). Catalysed by L-fuculose-phosphate aldolase: mtnB_2 (L103DPR2_01693).

Name of this pathway: Metabolic pathways - Limnohabitans sp. 103DPR2
KEGG pathway lim01100
